Carbohydrates and related molecules in an organism or community that the file does not name
Subsystem of SRR9222289.asm1 (Gibbons-Lab/2021_microbiome_course_data), a genome-scale metabolic model of an organism or community that the file does not name. It holds 11 reactions and 7 genes.
The model file names no subsystems; reactions are grouped by the subsystem or pathway that their identifiers have in BiGG, VMH, KEGG or MetaCyc, so a group may be only a fragment of its pathway.

1. Arabinose reductase, EC 1.1.1.2, 1.1.1.21
   L-Arabinose + H+ + NADPH <=> L Arabinitol + NADP+  (cytosol)
   Genes: k141_30_33
   MetaNetX MNXR95911

2. Galactarate dehydratase, EC 4.2.1.42
   D Galactarate => 5 Dehydro 4 deoxy D glucarate + H2O  (cytosol)
   Genes: k141_64_196
   Rhea 16005, 16006; KEGG R05608; MetaNetX MNXR99955

3. 5 dehydro 4 deoxyglucarate dehydratase
   5 Dehydro 4 deoxy D glucarate + H+ => 2 5 Dioxopentanoate + CO2 + H2O  (cytosol)
   MetaNetX MNXR97069

4. Glyoxalate carboligase, EC 4.1.1.47
   2 Glyoxylate + H+ => 2 Hydroxy 3 oxopropanoate + CO2  (cytosol)
   Genes: k141_137_325
   Rhea 10136, 10137; KEGG R00013; MetaNetX MNXR100303

5. 2 hydroxy 3 oxopropionate reductase  NAD, EC 1.1.1.60
   (R)-Glycerate + NAD+ <=> 2 Hydroxy 3 oxopropanoate + H+ + NADH  (cytosol)
   Rhea 18845, 18846; KEGG R01745; MetaNetX MNXR100682

6. Gluconokinase, EC 2.7.1.12
   ATP + D Gluconate <=> 6-Phospho-D-gluconate + ADP + H+  (cytosol)
   Genes: k141_40_163
   Rhea 19433, 19434; KEGG R01737; MetaNetX MNXR100390

7. Inositol catabolic reactions  lumped
   2-Inosose + ATP => ADP + Dihydroxyacetone phosphate + 2 H+ + Malonate semialdehyde  (cytosol)
   Genes: k141_40_132
   MetaNetX MNXR100843

8. Alpha N arabinofuranosidase
   Alpha L Arabinan + 3 H2O => 3 L-Arabinose  (extracellular space)
   Genes: k141_154_24
   MetaNetX MNXR100955

9. Methyl cis aconitase
   2-Methylcitrate <=> Methylisocitrate  (cytosol)
   MetaNetX MNXR95385

10. B phosphoglucomutase, EC 5.4.2.6
   Beta D glucose 6 phosphate <=> Beta D Glucose 1 phosphate  (cytosol)
   Rhea 20113, 20114; KEGG R02728; MetaNetX MNXR102549

11. Succinate dehydrogenase
   FADH2 [cytosol] + 2 H+ [extracellular space] + Menaquinone 7 [cytosol] => FAD [cytosol] + 2 H+ [cytosol] + Menaquinol 7 [cytosol]
   Genes: k141_11_84
   MetaNetX MNXR104631